One subsystem of Lactobacillus plantarum strain CIF17AN8 (Tjmoutinho/Lactobacillus), a genome-scale metabolic model of Lactiplantibacillus plantarum: 7 reactions and 4 genes.
The model file names no subsystems; reactions are grouped by the subsystem or pathway that their identifiers have in BiGG, VMH, KEGG or MetaCyc, so a group may be only a fragment of its pathway.

1. N6-Acetyl-LL-2,6-diaminoheptanedioate amidohydrolase, EC 3.5.1.47
   H2O + N-acetyl-LL-2,6-diaminopimelate ⇌ Acetate + LL-2,6-Diaminopimelate  (cytosol)
   Genes: 1590_._347_._peg_._2673

2. LL-2,6-Diaminoheptanedioate 2-epimerase, EC 5.1.1.7
   LL-2,6-Diaminopimelate ⇌ meso-2,6-Diaminopimelate  (cytosol)
   Genes: 1590_._347_._peg_._1780

3. meso-2,6-diaminoheptanedioate carboxy-lyase (L-lysine-forming), EC 4.1.1.20
   H+ + meso-2,6-Diaminopimelate ⇌ CO2 + L-Lysine  (cytosol)
   Genes: 1590_._347_._peg_._324

4. UDP-N-acetylmuramoyl-L-alanyl-D-glutamate:(L)-meso-2,6-diaminoheptanedioate gamma-ligase (ADP-forming), EC 6.3.2.13
   ATP + meso-2,6-Diaminopimelate + UDP-N-acetylmuramoyl-L-alanyl-D-glutamate → ADP + Phosphate + H+ + UDP-N-acetylmuramoyl-L-alanyl-D-gamma-glutamyl-meso-2-6-diaminopimelate  (cytosol)

5. UDP-N-acetylmuramoyl-L-alanyl-D-glutamyl-meso-2,6-diaminoheptanedioate:D-alanyl-D-alanine ligase(ADP-forming), EC 6.3.2.10, 6.3.2.15
   ATP + Ala-Ala + UDP-N-acetylmuramoyl-L-alanyl-D-gamma-glutamyl-meso-2-6-diaminopimelate → ADP + Phosphate + H+ + UDP-N-acetylmuramoyl-L-alanyl-D-glutamyl-6-carboxy-L-lysyl-D-alanyl- D-alanine  (cytosol)

6. rxn03012, EC 3.5.99.-
   L-2-Amino-6-oxopimelate → H2O + H+ + tetrahydrodipicolinate  (cytosol)

7. Acetyl-CoA:L-2,3,4,5-tetrahydrodipicolinate N2-acetyltransferase, EC 2.3.1.89
   H2O + Acetyl-CoA + tetrahydrodipicolinate ⇌ CoA + L-2-Acetamido-6-oxopimelate  (cytosol)
   Genes: 1590_._347_._peg_._2674

Subsystem: Lysine biosynthesis